One subsystem of miBC2022_Anaerocaecibacter_muris_CLA_AA_M11-draft (thh32/MiMiC2), a genome-scale metabolic model of an organism or community that the file does not name: 3 reactions and 3 genes.

reaction | equation | compartment | EC | gene rule | PMID
1-Deoxy-D-xylulose-5-phosphate pyruvate-lyase (carboxylating) | Pyruvate + H+ + Glyceraldehyde3-phosphate → CO2 + 1-deoxy-D-xylulose5-phosphate | cytosol | 2.2.1.7, 4.1.3.37 | NODE_5_length_175385_cov_428.275281_53302_55014 | -
RXN-9787 | L-Cysteine + a [ThiI sulfur-carrier protein]-L-cysteine → L-Alanine + a ThiI persulfide | cytosol | 2.8.1.7 | NODE_3_length_262420_cov_459.859973_262206_261031 or NODE_5_length_175385_cov_428.275281_18720_19715 | -
RXN-9788 | 2 Reducedferredoxin + a ThiI persulfide + Adenylated-ThiS-Proteins → AMP + 2 Oxidizedferredoxin + a [ThiI sulfur-carrier protein]-L-cysteine + C-terminal Gly-NH-CH(2)-C(O)SH residue | cytosol | 2.8.1.7 | NODE_3_length_262420_cov_459.859973_262206_261031 or NODE_5_length_175385_cov_428.275281_18720_19715 | -

Subsystem: THIAZOLE-SYN-GS1